molybdenum cofactor biosynthesis in Phaseolus vulgaris
Subsystem of Phaseolus_vulgaris_SEED_model (dengxiao01/model_contorl), a genome-scale metabolic model of Phaseolus vulgaris. It holds 3 reactions and 2 genes.
The model file names no subsystems; reactions are grouped by the subsystem or pathway that their identifiers have in BiGG, VMH, KEGG or MetaCyc, so a group may be only a fragment of its pathway.

1. IscS (rxn26037_c0), EC 2.8.1.7
   L-Cysteine + -Cys- ⇌ L-Alanine + 3-disulfanylalanine residue  (cytosol_0)
   Genes: Phvul.002G008200.1

2. IscS (rxn26037_d0), EC 2.8.1.7
   L-Cysteine + -Cys- ⇌ L-Alanine + 3-disulfanylalanine residue  (stroma_0)
   Genes: Phvul.006G131100.1

3. IscS (rxn26037_m0), EC 2.8.1.7
   L-Cysteine + -Cys- ⇌ L-Alanine + 3-disulfanylalanine residue  (mitochondria_0)
   Genes: Phvul.002G008200.1